Glutathione metabolism in Intrasporangium calvum DSM 43043
Subsystem of KBase model GCF_000184685.1, a genome-scale metabolic model of Intrasporangium calvum DSM 43043. It holds 3 reactions and 7 genes.
The model file names no subsystems; reactions are grouped by the subsystem or pathway that their identifiers have in BiGG, VMH, KEGG or MetaCyc, so a group may be only a fragment of its pathway.

1. Glutathione:hydrogen-peroxide oxidoreductase, EC 1.11.1.9
   H2O2 + 2 GSH → 2 H2O + Oxidized glutathione  (cytosol)
   Genes: INTCA_RS09615
   KEGG R00274

2. glutathione gamma-glutamylaminopeptidase, EC 2.3.2.2, 3.4.19.13
   H2O + GSH ⇌ L-Glutamate + Cys-Gly  (cytosol)
   Genes: INTCA_RS07230
   KEGG R00494

3. L-cysteinylglycine dipeptidase, EC 3.4.11.1, 3.4.11.2, 3.4.11.23
   H2O + Cys-Gly ⇌ Glycine + L-Cysteine  (cytosol)
   Genes: (INTCA_RS13815 and INTCA_RS10330) or INTCA_RS10220 or (INTCA_RS06880 and INTCA_RS03650)
   KEGG R00899

Genes: INTCA_RS13815, INTCA_RS10330, INTCA_RS10220, INTCA_RS06880, INTCA_RS03650, INTCA_RS09615, INTCA_RS07230